One subsystem of Methanosarcina_barkeri_str._fusaro_SEED_model (dengxiao01/model_contorl), a genome-scale metabolic model of Methanosarcina barkeri str. Fusaro: 2 reactions.
The model file names no subsystems; reactions are grouped by the subsystem or pathway that their identifiers have in BiGG, VMH, KEGG or MetaCyc, so a group may be only a fragment of its pathway.

Boundary reactions, extracellular region, both ways: (S)-lactate; tetradecanoate.

Subsystem: Transport, Peroxisomal